Lysine metabolism in Acinetobacter baumannii NIPH 24
Subsystem of AGORA2 Acinetobacter baumannii NIPH 24, a genome-scale metabolic model of Acinetobacter baumannii NIPH 24, version 2.01. It holds 10 reactions and 16 genes.

1. 4-hydroxy-tetrahydrodipicolinate synthase
   L-Aspartate 4-semialdehyde + Pyruvate <=> 4-hydroxy-tetrahydrodipicolinate + H2O + H+  (cytosol)
   Genes: 1217646.3.2713.peg or 1217646.3.3408.peg or 1217646.3.61.peg

2. 4-hydroxy-tetrahydrodipicolinate reductase
   4-hydroxy-tetrahydrodipicolinate + H+ + NADH <=> H2O + NAD+ + 2,3,4,5-Tetrahydrodipicolinate  (cytosol)
   Genes: 1217646.3.36.peg

3. tetrahydrodipicolinate succinylase, EC 2.3.1.117
   H2O + Succinyl-CoA + 2,3,4,5-Tetrahydrodipicolinate => CoA + N-Succinyl-2-L-amino-6-oxoheptanedioate  (cytosol)
   Genes: 1217646.3.861.peg

4. succinyldiaminopimelate transaminase, EC 2.6.1.17
   2-Oxoglutarate + N-Succinyl-LL-2,6-diaminoheptanedioate <=> L-glutamate + N-Succinyl-2-L-amino-6-oxoheptanedioate  (cytosol)
   Genes: 1217646.3.2096_10.peg

5. Acetyl-L,L-diaminopimelate aminotransferase, EC 2.6.1.-
   2-Oxoglutarate + N6-Acetyl-LL-2,6-diaminoheptanedioate <=> N Acetyl L 2 amino 6 oxopimelate + L-glutamate  (cytosol)
   Genes: 1217646.3.1693.peg or 1217646.3.2908.peg or 1217646.3.844.peg

6. N-acetyl-L,L-diaminopimelate deacetylase, EC 3.5.1.47
   H2O + N6-Acetyl-LL-2,6-diaminoheptanedioate <=> LL-2,6-Diaminoheptanedioate + Acetate  (cytosol)
   Genes: 1217646.3.800_17.peg

7. diaminopimelate epimerase, EC 5.1.1.7
   LL-2,6-Diaminoheptanedioate <=> meso-2,6-Diaminoheptanedioate  (cytosol)
   Genes: F996_RS09270

8. diaminopimelate decarboxylase, EC 4.1.1.20
   meso-2,6-Diaminoheptanedioate + H+ => CO2 + L-lysine  (cytosol)
   Genes: 1217646.3.2162_22.peg or 1217646.3.2755_22.peg or 1217646.3.594_21.peg

9. Lysine 2,3-aminomutase (EC 5.4.3.2)
   L-lysine <=> (3S)-3,6-Diaminohexanoate  (cytosol)
   Genes: F996_RS10440

10. succinyl-diaminopimelate desuccinylase, EC 3.5.1.18
   H2O + N-Succinyl-LL-2,6-diaminoheptanedioate => LL-2,6-Diaminoheptanedioate + Succinate  (cytosol)
   Genes: 1217646.3.624.peg

Genes: 1217646.3.36.peg, 1217646.3.2713.peg, 1217646.3.3408.peg, 1217646.3.61.peg, 1217646.3.1693.peg, 1217646.3.2908.peg, 1217646.3.844.peg, 1217646.3.800_17.peg, 1217646.3.2162_22.peg, 1217646.3.2755_22.peg, 1217646.3.594_21.peg, F996_RS09270, F996_RS10440, 1217646.3.624.peg, 1217646.3.2096_10.peg, 1217646.3.861.peg